Automatically generated model for Zebrafish-Liver-dko - Zebrafish-Liver-dko (SimonLammmm/ad-pd-retinoid): Glutamate metabolism
Organism: an organism or community that the file does not name
8 reactions.
The model file names no subsystems; reactions are grouped by the subsystem or pathway that their identifiers have in BiGG, VMH, KEGG or MetaCyc, so a group may be only a fragment of its pathway.

1. L-Glutamine amidohydrolase [mitochondria], EC 3.5.1.2
   H2O + L-Glutamine => Ammonia + L-Glutamate  (mitochondrial matrix)

2. L-Glutamate:NADP+ oxidoreductase (deaminating) [mitochondria], EC 1.4.1.3
   H2O + NADP+ + L-Glutamate => NADPH + Ammonia + 2-Oxoglutarate + H+  (mitochondrial matrix)

3. 4-aminobutanoate:2-oxoglutarate aminotransferase [mitochondria], EC 2.6.1.19
   2-Oxoglutarate + 4-Aminobutanoate <=> L-Glutamate + Succinic semialdehyde  (mitochondrial matrix)

4. Succinate-semialdehyde:NAD+ oxidoreductase [mitochondria], EC 1.2.1.24
   H2O + NAD+ + Succinic semialdehyde => NADH + Succinate + H+  (mitochondrial matrix)

5. (S)-1-pyrroline-5-carboxylate:NAD+ oxidoreductase [mitochondria], EC 1.5.1.12
   2 H2O + NAD+ + 1-Pyrroline-5-carboxylate => NADH + L-Glutamate + H+  (mitochondrial matrix)

6. L-Glutamate:ammonia ligase (ADP-forming) [cytosol], EC 6.3.1.2
   ATP + Ammonia + L-Glutamate => ADP + Phosphate + L-Glutamine  (cytoplasm)

7. L-Glutamine amidohydrolase [cytosol], EC 6.3.5.5, 6.3.5.4
   H2O + L-Glutamine => Ammonia + L-Glutamate  (cytoplasm)

8. L-glutamate 1-carboxy-lyase (4-aminobutanoate-forming) [plasma membrane], EC 4.1.1.15
   L-Glutamate + H+ => CO2 + 4-Aminobutanoate  (cytoplasm)